SRR9220662.asm1 (Gibbons-Lab/2021_microbiome_course_data): Phenylalanine, tyrosine and tryptophan biosynthesis
Organism: an organism or community that the file does not name
8 reactions and 8 genes.
The model file names no subsystems; reactions are grouped by the subsystem or pathway that their identifiers have in BiGG, VMH, KEGG or MetaCyc, so a group may be only a fragment of its pathway.

reaction | equation | compartment | EC | gene rule | PMID
Anthranilate synthase 2 | Chorismate + Ammonium → Anthranilate + H2O + H+ + Pyruvate | cytosol | 4.1.3.27 | k141_43_11 or k141_59_191 or (k141_43_10 and k141_43_11) or (k141_43_11 and k141_59_191) | -
Prephenate transaminase | L-Glutamate + H+ + Prephenate ⇌ L-Arogenate + 2-Oxoglutarate | cytosol | - | k141_185_146 | -
L-Arogenate hydro-lyase | L-Arogenate → CO2 + H2O + L-Phenylalanine | cytosol | 4.2.1.51, 4.2.1.91 | k141_73_358 | -
Phenylalanine racemase | L-Phenylalanine ⇌ D-phenylalanine + 2 H+ | cytosol | - | - | -
Quinate dehydrogenase  pyrroloquinoline quinone | Pyrroloquinoline-quinone + Quinate ⇌ 3-Dehydroquinate + Reduced pyrroloquinoline-quinone | cytosol | 1.1.5.8, 1.1.99.25 | k141_73_77 | -
Quinate dehydrogenase  NADP | Nicotinamide adenine dinucleotide phosphate + Quinate ⇌ 3-Dehydroquinate + H+ + Nicotinamide adenine dinucleotide phosphate - reduced | cytosol | - | k141_12_45 | -
QSDH | Pyrroloquinoline-quinone + Shikimate ⇌ 3-Dehydroshikimate + Reduced pyrroloquinoline-quinone | cytosol | - | k141_73_77 | -
SKDH_1 | 3-Dehydroshikimate + H+ + Nicotinamide adenine dinucleotide - reduced → Nicotinamide adenine dinucleotide + Shikimate | cytosol | - | k141_197_81 | -